beta-Lactam resistance - Lactobacillus johnsonii NCC 533
KEGG pathway ljo01501
Organism: Lactobacillus johnsonii NCC 533 (Prokaryotes > Bacteria > Bacilli > Lactobacillus)
Derived from the reference map by orthology, which does not show that the pathway is active here.
Class: Human Diseases > Drug resistance: antimicrobial

The beta-lactam antibiotics are the most widely used group of antibiotics, which exert their effect by interfering with the structural crosslinking of peptidoglycans in bacterial cell walls. Over the past decades, a rapid increase in the number of beta-lactam-resistant clinical isolates is observed. Bacterial resistance to beta-lactam antibiotics can be achieved by any of the following strategies: producing inactivating enzymes called beta-lactamases, altering the beta-lactam targets of penicillin-binding proteins (PBPs), reducing transport of beta-lactams into the periplasmic space via changes in porins, and using the mechanisms for exclusion of beta-lactams by way of efflux pumps. Resistance may result from intrinsic properties of organisms, through gene mutations, and through plasmid- and transposon-specified genes.

Interactions and regulation (reference wiring, genes placed by orthology)
LJ_1835 [blaI] represses expression of LJ_0529 [penP].
LJ_0529 [penP] inhibits beta-Lactam antibiotics.
beta-Lactam antibiotics inhibits LJ_1197 [mrcA], LJ_0492 [pbp1b], LJ_1678 [pbp2A] and LJ_1157 [abcA].

Genes
LJ_1835: CopAB ATPases metal-fist type repressor [K02171]
LJ_0529: hypothetical protein [K17836; EC 3.5.2.6]
LJ_1157: ABC transporter ATPase and permease components [K18104; EC 7.6.2.2]
LJ_1197: penicillin-binding protein 1A [K05366; EC 2.4.99.28, 3.4.16.4]
LJ_0492: hypothetical protein [K03693]
LJ_1678: penicillin-binding protein 1F [K12555; EC 2.4.99.28, 3.4.16.4]

Related pathways
Peptidoglycan biosynthesis
